Path2Models BMID000000141845: Valine, leucine and isoleucine degradation
Organism: Chloracidobacterium thermophilum (strain B)
29 reactions and 27 genes.
The model assigns no subsystems; reactions are grouped by the KEGG pathway of their KEGG reaction, so a group may be only a fragment of its pathway. Arrows are two-way because the pipeline did not curate directions.

1. Acetyl-CoA:acetyl-CoA C-acetyltransferase, EC 2.3.1.16, 2.3.1.9
   CoA + acetoacetyl-CoA(4-) <=> 2 acetyl-CoA(4-)  (intracellular)
   Genes: Cabther_A1856 or Cabther_B0569

2. acetyl-CoA:propanoyl-CoA 2-C-acetyltransferase, EC 2.3.1.16, 2.3.1.9
   CoA + 2-methylacetoacetyl-CoA(4-) <=> acetyl-CoA(4-) + propionyl-CoA(4-)  (intracellular)
   Genes: Cabther_A1476

3. (S)-3-hydroxy-3-methylglutaryl-CoA acetoacetate-lyase (acetyl-CoA-forming), EC 4.1.3.4
   acetoacetate + acetyl-CoA(4-) <=> (3S)-3-hydroxy-3-methylglutaryl-CoA(5-)  (intracellular)

4. R07600, EC 1.2.4.4
   H(+) + [Dihydrolipoyllysine-residue (2-methylpropanoyl)transferase] S-(2-methylpropanoyl)dihydrolipoyllysine + Thiamine diphosphate <=> 2-Methyl-1-hydroxypropyl-TPP + Enzyme N6-(lipoyl)lysine  (intracellular)
   Genes: Cabther_A0752 or Cabther_A1451 or Cabther_A1952

5. R07599, EC 1.2.4.4
   2 H(+) + 3-methyl-2-oxobutanoate + Thiamine diphosphate <=> CO(2) + 2-Methyl-1-hydroxypropyl-TPP  (intracellular)
   Genes: Cabther_A0752 or Cabther_A1451 or Cabther_A1952

6. R07603, EC 1.2.4.4
   2 H(+) + (S)-3-methyl-2-oxovalerate + Thiamine diphosphate <=> CO(2) + 2-Methyl-1-hydroxybutyl-TPP  (intracellular)
   Genes: Cabther_A0752 or Cabther_A1451 or Cabther_A1952 or Cabther_A2232

7. R07604, EC 1.2.4.4
   H(+) + [Dihydrolipoyllysine-residue (2-methylpropanoyl)transferase] S-(2-methylbutanoyl)dihydrolipoyllysine + Thiamine diphosphate <=> 2-Methyl-1-hydroxybutyl-TPP + Enzyme N6-(lipoyl)lysine  (intracellular)
   Genes: Cabther_A0752 or Cabther_A1451 or Cabther_A1952 or Cabther_A2232

8. enzyme N6-(dihydrolipoyl)lysine:NAD+ oxidoreductase, EC 1.8.1.4
   H(+) + NADH(2-) + Enzyme N6-(lipoyl)lysine <=> dihydrolipoylprotein + NAD(+)  (intracellular)
   Genes: Cabther_A2232 or Cabther_A0753 or Cabther_B0326 or Cabther_B0327 or Cabther_A0752 or Cabther_A1451 or Cabther_A1952 or Cabther_A1164

9. (S)-2-methylbutanoyl-CoA:enzyme N6-(dihydrolipoyl)lysine S-(2-methylbutanoyl)transferase, EC 2.3.1.168
   dihydrolipoylprotein + 2-methylbutanoyl-CoA <=> CoA + [Dihydrolipoyllysine-residue (2-methylpropanoyl)transferase] S-(2-methylbutanoyl)dihydrolipoyllysine  (intracellular)
   Genes: Cabther_A0752 or Cabther_A1451 or Cabther_A1952 or Cabther_A2232

10. 3-Hydroxy-2-methylpropanoate:NAD+ oxidoreductase, EC 1.1.1.31, 1.1.1.35
   3-hydroxy-2-isobutyrate + NAD(+) <=> H(+) + NADH(2-) + (S)-methylmalonate semialdehyde  (intracellular)
   Genes: Cabther_B0570

11. (S)-Methylmalonate semialdehyde:NAD+ oxidoreductase, EC 1.2.1.3
   H2O + NAD(+) + (S)-methylmalonate semialdehyde <=> 2 H(+) + NADH(2-) + methylmalonate(2-)  (intracellular)
   Genes: Cabther_A1260

12. (2S,3S)-3-hydroxy-2-methylbutanoyl-CoA:NAD+ oxidoreductase, EC 1.1.1.178, 1.1.1.35
   H(+) + NADH(2-) + 2-methylacetoacetyl-CoA(4-) <=> (2S,3S)-3-hydroxy-2-methylbutanoyl-CoA(4-) + NAD(+)  (intracellular)
   Genes: Cabther_B0570

13. (2S,3S)-3-Hydroxy-2-methylbutanoyl-CoA hydro-liase, EC 4.2.1.17
   H2O + 2-methylbut-2-enoyl-CoA <=> (2S,3S)-3-hydroxy-2-methylbutanoyl-CoA(4-)  (intracellular)
   Genes: Cabther_A1341 or Cabther_B0570

14. L-leucine:NAD+ oxidoreductase (deaminating), EC 1.4.1.9
   H(+) + NADH(2-) + NH4(+) + 4-methyl-2-oxopentanoate <=> L-leucine zwitterion + H2O + NAD(+)  (intracellular)
   Genes: Cabther_A0668 or Cabther_A1998 or MetaCyc_GHDQ_3054_MONOMER or MetaCyc_GHDQ_2079_MONOMER

15. L-Leucine:2-oxoglutarate aminotransferase, EC 2.6.1.42, 2.6.1.6, 2.6.1.67
   4-methyl-2-oxopentanoate + L-glutamate <=> L-leucine zwitterion + 2-oxoglutarate  (intracellular)
   Genes: Cabther_A0668 or Cabther_A1998 or MetaCyc_GHDQ_668_MONOMER or MetaCyc_GHDQ_1998_MONOMER

16. L-Valine:2-oxoglutarate aminotransferase, EC 2.6.1.42, 2.6.1.6
   3-methyl-2-oxobutanoate + L-glutamate <=> L-valine zwitterion + 2-oxoglutarate  (intracellular)
   Genes: Cabther_A0668 or Cabther_A1998 or MetaCyc_GHDQ_668_MONOMER or MetaCyc_GHDQ_1998_MONOMER

17. L-Isoleucine:2-oxoglutarate aminotransferase, EC 2.6.1.42, 2.6.1.67
   2-oxoglutarate + L-isoleucine zwitterion <=> (S)-3-methyl-2-oxovalerate + L-glutamate  (intracellular)
   Genes: Cabther_A0668 or Cabther_A1998 or MetaCyc_GHDQ_668_MONOMER or MetaCyc_GHDQ_1998_MONOMER

18. L-Isoleucine:oxygen oxidoreductase (deaminating), EC 1.4.3.2
   H2O + L-isoleucine zwitterion + dioxygen <=> NH4(+) + hydrogen peroxide + (S)-3-methyl-2-oxovalerate  (intracellular)
   Genes: Cabther_A0668 or Cabther_A1998

19. L-Valine:NAD+ oxidoreductase(deaminating), EC 1.4.1.23, 1.4.1.9
   H(+) + NADH(2-) + NH4(+) + 3-methyl-2-oxobutanoate <=> L-valine zwitterion + H2O + NAD(+)  (intracellular)
   Genes: Cabther_A0668 or Cabther_A1998

20. R07602, EC 1.2.4.4
   H(+) + [Dihydrolipoyllysine-residue (2-methylpropanoyl)transferase] S-(3-methylbutanoyl)dihydrolipoyllysine + Thiamine diphosphate <=> 3-Methyl-1-hydroxybutyl-TPP + Enzyme N6-(lipoyl)lysine  (intracellular)
   Genes: Cabther_A0752 or Cabther_A1451 or Cabther_A1952

21. R07601, EC 1.2.4.4
   2 H(+) + 4-methyl-2-oxopentanoate + Thiamine diphosphate <=> CO(2) + 3-Methyl-1-hydroxybutyl-TPP  (intracellular)
   Genes: Cabther_A0752 or Cabther_A1451 or Cabther_A1952

22. 3-Methylcrotonoyl-CoA:carbon-dioxide ligase (ADP-forming), EC 6.4.1.4
   H(+) + ADP + phosphate + 3-methylglutaconyl-CoA <=> ATP + 3-methylbut-2-enoyl-CoA + bicarbonate  (intracellular)
   Genes: Cabther_A2118

23. 3-Hydroxyisopentyl-CoA hydro-lyase, EC 4.2.1.17
   H2O + 3-methylbut-2-enoyl-CoA <=> 3-hydroxyisovaleryl-CoA  (intracellular)
   Genes: Cabther_A1341 or Cabther_B0570

24. 3-methylbutanoyl-CoA:(acceptor) 2,3-oxidoreductase, EC 1.3.8.4, 1.3.8.7, 1.3.99.10, 1.3.99.3
   H(+) + isovaleryl-CoA + FAD <=> H(+) + FADH2 + 3-methylbut-2-enoyl-CoA  (intracellular)
   Genes: Cabther_B0161

25. 2-methylpropanoyl-CoA:(acceptor) 2,3-oxidoreductase, EC 1.3.8.1, 1.3.8.7, 1.3.99.-, 1.3.99.12
   AH2 + methacrylyl-CoA <=> isobutyryl-CoA + an oxidized electron acceptor  (intracellular)
   Genes: Cabther_A0832 or Cabther_B0161

26. (S)-2-methylbutanoyl-CoA:acceptor 2,3-oxidoreductase, EC 1.3.8.1, 1.3.8.7, 1.3.99.12, 1.3.99.2, 1.3.99.3
   AH2 + 2-methylbut-2-enoyl-CoA <=> 2-methylbutanoyl-CoA + an oxidized electron acceptor  (intracellular)
   Genes: Cabther_A0832 or Cabther_B0161

27. (R)-Methylmalonyl-CoA CoA-carbonylmutase, EC 5.4.99.2
   succinyl-CoA(5-) <=> (R)-methylmalonyl-CoA(5-)  (intracellular)
   Genes: Cabther_A0059 or Cabther_A0363 or Cabther_A0560

28. Methylmalonyl-CoA epimerase, EC 5.1.99.1
   (R)-methylmalonyl-CoA(5-) <=> (S)-methylmalonyl-CoA(5-)  (intracellular)
   Genes: Cabther_A1887

29. (S)-3-Hydroxyisobutyryl-CoA hydro-lyase, EC 4.2.1.17
   H2O + methacrylyl-CoA <=> (S)-3-hydroxyisobutyryl-CoA  (intracellular)
   Genes: Cabther_A1341 or Cabther_B0570

Genes: Cabther_A2232, Cabther_A0753, Cabther_B0326, Cabther_B0327, Cabther_A0752, Cabther_A1451, Cabther_A1952, Cabther_A1164, Cabther_A1856, Cabther_B0569, Cabther_A2118, Cabther_A1341, Cabther_B0570, Cabther_A0668, Cabther_A1998, MetaCyc_GHDQ_668_MONOMER, MetaCyc_GHDQ_1998_MONOMER, Cabther_A1476, Cabther_A0832, Cabther_B0161, Cabther_A0059, Cabther_A0363, Cabther_A0560, Cabther_A1887, Cabther_A1260, MetaCyc_GHDQ_3054_MONOMER, MetaCyc_GHDQ_2079_MONOMER